Organism: Bordetella hinzii OH87 BAL007II
Category: Metabolite Pathway / Metabolic
Propagated by homology from SMP0002038

Summary:
Cytidine and uridine are transported through their corresponding nucleoside hydrogen symporters. Once cytidine is incorporated into the cytosol, it is deaminated through a reaction with water and a hydrogen ion through a cytidine deaminase resulting in the release of ammonium and uridine. Uridine is then lyased by a phosphate through a uridine phosphorylase resulting in the release of a uracil and an alpha-D-ribose-1-phosphate. This compound is then transformed into an isomer D-ribose 5-phosphate through an alpha-D-ribose 1,5-phosphomutase. This compound is then incorporated into the pentose phosphate pathway.

Pathway: Pyrimidine Ribonucleosides Degradation (SMP0646216)